Pathway: Biosynthesis of secondary metabolites - Sphingobacterium mizutaii (part 2 of 2)
KEGG pathway smiz01110
Organism: Sphingobacterium mizutaii (Prokaryotes > Bacteria > Bacteroidota > Sphingobacterium)
Genes are placed on KEGG's reference pathway by orthology. The organism may not use every step.
Only part of this genome's gene assignments is listed here.

## Further reactions
trans,trans-Farnesyl diphosphate <=> di-trans,poly-cis-Undecaprenyl diphosphate. trans,trans-Farnesyl diphosphate + 8 Isopentenyl diphosphate <=> di-trans,poly-cis-Undecaprenyl diphosphate + 8 Diphosphate (R06447, EC 2.5.1.31). Catalysed by undecaprenyl diphosphate synthase: uppS (4412673_03012).
trans,trans-Farnesyl diphosphate <=> all-trans-Octaprenyl diphosphate. trans,trans-Farnesyl diphosphate + 5 Isopentenyl diphosphate <=> all-trans-Octaprenyl diphosphate + 5 Diphosphate (R09248, EC 2.5.1.90). Catalysed by octaprenyl-diphosphate synthase: ispB (4412673_00446).
Acyl-carrier protein + Malonyl-CoA <=> Malonyl-[acyl-carrier protein]. Malonyl-CoA + Acyl-carrier protein <=> CoA + Malonyl-[acyl-carrier protein] (R01626, EC 2.3.1.39). Catalysed by [acyl-carrier-protein] S-malonyltransferase: fabD (4412673_03899).
Acetyl-CoA <=> Malonyl-CoA. ATP + Acetyl-CoA + HCO3- <=> ADP + Orthophosphate + Malonyl-CoA (R00742, EC 6.4.1.2). Catalysed by acetyl-CoA carboxylase, biotin carboxylase subunit: accC (4412673_00712); acetyl-CoA carboxylase carboxyl transferase subunit alpha: accA (4412673_01985); acetyl-CoA carboxylase carboxyl transferase subunit beta: accD (4412673_00535); acetyl-CoA carboxylase biotin carboxyl carrier protein: accB (4412673_00713).
Acetaldehyde <=> Acetate. Acetaldehyde + NAD+ + H2O <=> Acetate + NADH + H+ (R00710, EC 1.2.1.3). Catalysed by aldehyde dehydrogenase (NAD+): calB_1 (4412673_00059), calB_2 (4412673_00124).
Acetate <=> Acetyl-CoA. ATP + Acetate + CoA <=> AMP + Diphosphate + Acetyl-CoA (R00235, EC 6.2.1.1). Catalysed by acetyl-CoA synthetase: acsA (4412673_00563).
Propanoyl-CoA + Acetyl-CoA <=> 2-Methylacetoacetyl-CoA. Propanoyl-CoA + Acetyl-CoA <=> CoA + 2-Methylacetoacetyl-CoA (R00927, EC 2.3.1.16). Catalysed by acetyl-CoA acyltransferase: fadA.
cis-beta-D-Glucosyl-2-hydroxycinnamate <=> cis-2-Hydroxycinnamate. cis-beta-D-Glucosyl-2-hydroxycinnamate + H2O <=> cis-2-Hydroxycinnamate + D-Glucose (R04998, EC 3.2.1.21). Catalysed by beta-glucosidase: bglX_1 (4412673_00482), bglX_2 (4412673_02114).
Acetaldehyde <=> Acetate. Acetaldehyde + NADP+ + H2O <=> Acetate + NADPH + H+ (R00711, EC 1.2.1.-). Catalysed by aldehyde dehydrogenase: acoD (4412673_03182).
Malonyl-CoA <=> Dodecanoyl-[acyl-carrier protein]. Malonyl-CoA + Acetyl-CoA <=> Dodecanoyl-[acyl-carrier protein] (R11671). Catalysed by 3-oxoacyl-[acyl-carrier protein] reductase: fabG_2 (4412673_01841), fabG_3 (4412673_02027); [acyl-carrier-protein] S-malonyltransferase: fabD.
L-Aspartate <=> Oxaloacetate. L-Aspartate + 2-Oxoglutarate <=> Oxaloacetate + L-Glutamate (R00355, EC 2.6.1.1). Catalysed by aspartate aminotransferase: 4412673_01976, aspC.
Oxaloacetate <=> Phosphoenolpyruvate. ATP + Oxaloacetate <=> ADP + Phosphoenolpyruvate + CO2 (R00341, EC 4.1.1.49). Catalysed by phosphoenolpyruvate carboxykinase (ATP): pckA (4412673_01856).
Pyruvate <=> Phosphoenolpyruvate. ATP + Pyruvate <=> ADP + Phosphoenolpyruvate (R00200, EC 2.7.1.40). Catalysed by pyruvate kinase: pyk (4412673_03397).
Pyruvate <=> Acetyl-CoA. Pyruvate + CoA + NAD+ <=> Acetyl-CoA + CO2 + NADH + H+ (R00209, EC 1.2.1.104). Catalysed by pyruvate dehydrogenase E1 component subunit alpha: acoA (4412673_03391); pyruvate dehydrogenase E1 component subunit beta: bfmBAB (4412673_04065); dihydrolipoyl dehydrogenase: lpd, 4412673_00643; pyruvate dehydrogenase E2 component (dihydrolipoyllysine-residue acetyltransferase): pdhC_2 (4412673_03390).
4-Coumarate <=> 4-Hydroxystyrene. 4-Coumarate <=> 4-Hydroxystyrene + CO2 (R02952, EC 4.1.1.102). Catalysed by flavin prenyltransferase: 4412673_01510.
Feruloyl-CoA <=> 4-Hydroxy-3-methoxyphenyl-beta-hydroxypropanoyl-CoA. Feruloyl-CoA + H2O <=> 4-Hydroxy-3-methoxyphenyl-beta-hydroxypropanoyl-CoA (R05772, EC 4.1.2.61). Catalysed by feruloyl-CoA hydratase/lyase: menB (4412673_04091).
4-Hydroxy-3-methoxyphenyl-beta-hydroxypropanoyl-CoA <=> 4-Hydroxy-3-methoxy-benzaldehyde. 4-Hydroxy-3-methoxyphenyl-beta-hydroxypropanoyl-CoA <=> 4-Hydroxy-3-methoxy-benzaldehyde + Acetyl-CoA (R05773, EC 4.1.2.61). Catalysed by feruloyl-CoA hydratase/lyase: menB.
Sinapyl alcohol <=> Syringyl lignin (R03919, EC 1.11.1.21). Catalysed by catalase-peroxidase: katG (4412673_02246).
Dopamine <=> 3,4-Dihydroxyphenylacetaldehyde. Dopamine + H2O + Oxygen <=> 3,4-Dihydroxyphenylacetaldehyde + Ammonia + Hydrogen peroxide (R04300, EC 1.4.3.4). Catalysed by monoamine oxidase: puo (4412673_01663).
L-Tyrosine <=> 3-(4-Hydroxyphenyl)pyruvate. L-Tyrosine + 2-Oxoglutarate <=> 3-(4-Hydroxyphenyl)pyruvate + L-Glutamate (R00734, EC 2.6.1.1, 2.6.1.9). Catalysed by aspartate aminotransferase: 4412673_01976, aspC; histidinol-phosphate aminotransferase: hisC.
Coniferyl alcohol <=> Guaiacyl lignin (R02596, EC 1.11.1.21). Catalysed by catalase-peroxidase: katG.
4-Coumaryl alcohol <=> p-Hydroxyphenyl lignin (R04007, EC 1.11.1.21). Catalysed by catalase-peroxidase: katG.
Dimethylallyl diphosphate <=> tRNA containing 6-isopentenyladenosine. Dimethylallyl diphosphate + tRNA adenine <=> Diphosphate + tRNA containing 6-isopentenyladenosine (R01122, EC 2.5.1.75). Catalysed by tRNA dimethylallyltransferase: miaA_1 (4412673_00571), miaA_2 (4412673_03946).
Dimethylallyl diphosphate <=> 1-Hydroxy-2-methyl-2-butenyl 4-diphosphate. Dimethylallyl diphosphate + 2 Oxidized ferredoxin + H2O <=> 1-Hydroxy-2-methyl-2-butenyl 4-diphosphate + 2 Reduced ferredoxin + 2 H+ (R08210, EC 1.17.7.4). Catalysed by 4-hydroxy-3-methylbut-2-en-1-yl diphosphate reductase: ispH.
Chorismate <=> 3-[(1-Carboxyvinyl)oxy]benzoate. Chorismate <=> 3-[(1-Carboxyvinyl)oxy]benzoate + H2O (R10666, EC 4.2.1.151). Catalysed by chorismate dehydratase: 4412673_01835.
3-[(1-Carboxyvinyl)oxy]benzoate <=> 6-Amino-6-deoxyfutalosine. S-Adenosyl-L-methionine + 3-[(1-Carboxyvinyl)oxy]benzoate + H2O <=> 6-Amino-6-deoxyfutalosine + L-Methionine + HCO3- (R10667, EC 2.5.1.120). Catalysed by aminodeoxyfutalosine synthase: 4412673_01833.
Dehypoxanthine futalosine <=> Cyclic dehypoxanthine futalosine. Dehypoxanthine futalosine + S-Adenosyl-L-methionine <=> Cyclic dehypoxanthine futalosine + 5'-Deoxyadenosine + L-Methionine (R08588, EC 1.21.98.1). Catalysed by cyclic dehypoxanthinyl futalosine synthase: 4412673_01885.
Cyclic dehypoxanthine futalosine <=> 1,4-Dihydroxy-6-naphthoate. Cyclic dehypoxanthine futalosine <=> 1,4-Dihydroxy-6-naphthoate + Glycerone (R08589, EC 4.1.99.29). Catalysed by 5,8-dihydroxy-2-naphthoate synthase: 4412673_00017.
6-Amino-6-deoxyfutalosine <=> Futalosine. 6-Amino-6-deoxyfutalosine + H2O <=> Futalosine + Ammonia (R10695, EC 3.5.4.40). Catalysed by aminodeoxyfutalosine deaminase: 4412673_03519.
Futalosine <=> Dehypoxanthine futalosine. Futalosine + H2O <=> Dehypoxanthine futalosine + Hypoxanthine (R08587, EC 3.2.2.26). Catalysed by futalosine hydrolase: 4412673_04064.
Diacetyl <=> (S)-Acetoin. Diacetyl + NADH + H+ <=> (S)-Acetoin + NAD+ (R09078, EC 1.1.1.304). Catalysed by meso-butanediol dehydrogenase / (S,S)-butanediol dehydrogenase / diacetyl reductase: fabG_4 (4412673_04020).
L-Valine <=> 3-Methyl-2-oxobutanoic acid. L-Valine + H2O + NAD+ <=> 3-Methyl-2-oxobutanoic acid + Ammonia + NADH + H+ (R01434, EC 1.4.1.9). Catalysed by leucine dehydrogenase: ldh (4412673_02913).
L-Isoleucine <=> (S)-3-Methyl-2-oxopentanoic acid. L-Isoleucine + NAD+ + H2O <=> (S)-3-Methyl-2-oxopentanoic acid + Ammonia + NADH + H+ (R02196, EC 1.4.1.9). Catalysed by leucine dehydrogenase: ldh.
2-Oxoglutarate <=> Succinyl-CoA. 2-Oxoglutarate + CoA + NAD+ <=> Succinyl-CoA + CO2 + NADH + H+ (R08549, EC 1.2.1.105). Catalysed by 2-oxoglutarate dehydrogenase E1 component: sucA (4412673_02939); dihydrolipoyl dehydrogenase: lpd, 4412673_00643; 2-oxoglutarate dehydrogenase E2 component (dihydrolipoamide succinyltransferase): sucB (4412673_02940), pdhC_1 (4412673_03114).
L-Glutamate <=> 2-Oxoglutarate. 2 L-Glutamate + NADP+ <=> L-Glutamine + 2-Oxoglutarate + NADPH + H+ (R00114, EC 1.4.1.13). Catalysed by glutamate synthase (NADPH) large chain: gltB_1 (4412673_00590); glutamate synthase (NADPH) small chain: gltD (4412673_00589).
L-Glutamate <=> L-Glutamyl 5-phosphate. ATP + L-Glutamate <=> ADP + L-Glutamyl 5-phosphate (R00239, EC 2.7.2.11). Catalysed by glutamate 5-kinase: proB (4412673_00418).
N-Acetyl-L-glutamate <=> N-Acetyl-L-glutamate 5-phosphate. ATP + N-Acetyl-L-glutamate <=> ADP + N-Acetyl-L-glutamate 5-phosphate (R02649, EC 2.7.2.8). Catalysed by acetylglutamate kinase: argB (4412673_03355).
Uroporphyrinogen I <=> Coproporphyrinogen I. Uroporphyrinogen I <=> Coproporphyrinogen I + 4 CO2 (R04972, EC 4.1.1.37). Catalysed by uroporphyrinogen decarboxylase: hemE.
Heme <=> Heme O. Heme + H2O + trans,trans-Farnesyl diphosphate <=> Heme O + Diphosphate (R07411, EC 2.5.1.141). Catalysed by heme o synthase: ctaB (4412673_00506).
Heme O <=> Heme A. Heme O + H2O + 2 Acceptor <=> Heme A + 2 Reduced acceptor (R07412, EC 1.17.99.9). Catalysed by heme a synthase: 4412673_00505.
3-Phospho-D-glycerate <=> 3-Phospho-D-glyceroyl phosphate. ATP + 3-Phospho-D-glycerate <=> ADP + 3-Phospho-D-glyceroyl phosphate (R01512, EC 2.7.2.3). Catalysed by phosphoglycerate kinase: pgk (4412673_03041).
3-Phospho-D-glycerate <=> 3-Phosphonooxypyruvate. 3-Phospho-D-glycerate + NAD+ <=> 3-Phosphonooxypyruvate + NADH + H+ (R01513, EC 1.1.1.95). Catalysed by D-3-phosphoglycerate dehydrogenase / 2-oxoglutarate reductase: serA_1 (4412673_00565), serA_2 (4412673_01034), serA_3 (4412673_02223), serA_4 (4412673_03530).
L-Serine <=> Pyruvate. L-Serine <=> Pyruvate + Ammonia (R00220, EC 4.3.1.17, 4.3.1.19). Catalysed by L-serine dehydratase: sdaA (4412673_00368); threonine dehydratase: ilvA (4412673_03277).
O-Phospho-L-serine <=> 3-Phosphonooxypyruvate. O-Phospho-L-serine + 2-Oxoglutarate <=> 3-Phosphonooxypyruvate + L-Glutamate (R04173, EC 2.6.1.52). Catalysed by phosphoserine aminotransferase: serC (4412673_02224).
L-Serine <=> L-Cysteine. L-Serine + Hydrogen sulfide <=> L-Cysteine + H2O (R00891, EC 4.2.1.22). Catalysed by cystathionine beta-synthase: cbs (4412673_01065), cysK (4412673_01966).
L-Serine <=> L-Cystathionine. L-Serine + L-Homocysteine <=> L-Cystathionine + H2O (R01290, EC 4.2.1.22). Catalysed by cystathionine beta-synthase: cbs, cysK.
L-Cystathionine <=> L-Cysteine. L-Cystathionine + H2O <=> L-Cysteine + Ammonia + 2-Oxobutanoate (R01001, EC 4.4.1.1). Catalysed by cystathionine gamma-lyase: metC (4412673_01091).
2-(2'-Methylthio)ethylmalic acid <=> 3-(2'-Methylthio)ethylmalic acid (R08620, EC 4.2.1.170). Catalysed by 3-isopropylmalate/(R)-2-methylmalate dehydratase large subunit: leuC.
2-Oxo-5-methylthiopentanoic acid <=> Homomethionine. 2-Oxo-5-methylthiopentanoic acid + L-Amino acid <=> Homomethionine + 2-Oxo acid (R08622, EC 2.6.1.-). Catalysed by branched-chain amino acid aminotransferase: ilvE_1, pabC, ilvE_2.
L-Homocysteine <=> L-Methionine. 5-Methyltetrahydropteroyltri-L-glutamate + L-Homocysteine <=> Tetrahydropteroyltri-L-glutamate + L-Methionine (R04405, EC 2.1.1.14). Catalysed by 5-methyltetrahydropteroyltriglutamate--homocysteine methyltransferase: metE (4412673_03402).
D-Glycerate <=> 2-Phospho-D-glycerate. D-Glycerate + ATP <=> 2-Phospho-D-glycerate + ADP (R08572, EC 2.7.1.165). Catalysed by glycerate 2-kinase: glxK (4412673_02540).
2-Phospho-D-glycerate <=> Phosphoenolpyruvate. 2-Phospho-D-glycerate <=> Phosphoenolpyruvate + H2O (R00658, EC 4.2.1.11). Catalysed by enolase 1/2/3: eno (4412673_01060).
2-Phospho-D-glycerate <=> 3-Phospho-D-glycerate (R01518, EC 5.4.2.12). Catalysed by 2,3-bisphosphoglycerate-independent phosphoglycerate mutase: gpmI (4412673_01784).
Ammonia <=> L-Glutamine. L-Glutamine + H2O <=> L-Glutamate + Ammonia (R00256, EC 6.3.5.5). Catalysed by carbamoyl-phosphate synthase large subunit: carB; carbamoyl-phosphate synthase small subunit: carA.
L-Proline <=> (S)-1-Pyrroline-5-carboxylate. L-Proline + NAD+ <=> (S)-1-Pyrroline-5-carboxylate + NADH + H+ (R01248, EC 1.5.1.2). Catalysed by pyrroline-5-carboxylate reductase: proC (4412673_03354).
L-Proline <=> (S)-1-Pyrroline-5-carboxylate. L-Proline + NADP+ <=> (S)-1-Pyrroline-5-carboxylate + NADPH + H+ (R01251, EC 1.5.1.2). Catalysed by pyrroline-5-carboxylate reductase: proC.
L-Proline <=> (S)-1-Pyrroline-5-carboxylate. L-Proline + Quinone <=> (S)-1-Pyrroline-5-carboxylate + Hydroquinone (R01253, EC 1.5.5.2). Catalysed by proline dehydrogenase: fadM (4412673_02213).
ATP + Glycerol <=> ADP + sn-Glycerol 3-phosphate (R00847, EC 2.7.1.30). Catalysed by glycerol kinase: glpK (4412673_02555).
Links D-Glyceraldehyde and D-Glycerate. D-Glyceraldehyde + NAD+ + H2O <=> D-Glycerate + NADH + H+ (R01752, EC 1.2.1.3). Catalysed by aldehyde dehydrogenase (NAD+): calB_1, calB_2.
CDP-diacylglycerol <=> Phosphatidylserine. CDP-diacylglycerol + L-Serine <=> CMP + Phosphatidylserine (R01800, EC 2.7.8.8). Catalysed by CDP-diacylglycerol---serine O-phosphatidyltransferase: 4412673_03045.
Phosphatidylserine <=> Phosphatidylethanolamine. Phosphatidylserine <=> Phosphatidylethanolamine + CO2 (R02055, EC 4.1.1.65). Catalysed by phosphatidylserine decarboxylase: 4412673_03911.
Phosphatidate <=> CDP-diacylglycerol. CTP + Phosphatidate <=> Diphosphate + CDP-diacylglycerol (R01799, EC 2.7.7.41). Catalysed by phosphatidate cytidylyltransferase: cdsA (4412673_04070).
Phosphatidate <=> 1-Acyl-sn-glycerol 3-phosphate. Phosphatidate + CoA <=> 1-Acyl-sn-glycerol 3-phosphate + Acyl-CoA (R02241, EC 2.3.1.51). Catalysed by 1-acyl-sn-glycerol-3-phosphate acyltransferase: 4412673_00661, 4412673_03347.
Phosphatidylcholine <=> 1,2-Diacyl-sn-glycerol. Phosphatidylcholine + H2O <=> 1,2-Diacyl-sn-glycerol + Choline phosphate (R01312, EC 3.1.4.3). Catalysed by phospholipase C: plcN_1 (4412673_01610), plcN_2 (4412673_01915).
1,2-Diacyl-sn-glycerol <=> Phosphatidate. ATP + 1,2-Diacyl-sn-glycerol <=> ADP + Phosphatidate (R02240, EC 2.7.1.107). Catalysed by diacylglycerol kinase (ATP): dgkA (4412673_00864).
Phosphatidylethanolamine <=> 1,2-Diacyl-sn-glycerol. Phosphatidylethanolamine + H2O <=> 1,2-Diacyl-sn-glycerol + Ethanolamine phosphate (R02052, EC 3.1.4.3). Catalysed by phospholipase C: plcN_1, plcN_2.
ADP <=> ATP. ATP + NDP <=> ADP + Nucleoside triphosphate (R00331, EC 2.7.4.6). Catalysed by nucleoside-diphosphate kinase: ndk (4412673_03745).
L-Glutamate 5-semialdehyde <=> L-Glutamyl 5-phosphate. L-Glutamate 5-semialdehyde + Orthophosphate + NADP+ <=> L-Glutamyl 5-phosphate + NADPH + H+ (R03313, EC 1.2.1.41). Catalysed by glutamate-5-semialdehyde dehydrogenase: proA (4412673_00419).
N-Acetyl-L-glutamate 5-semialdehyde <=> N-Acetyl-L-glutamate 5-phosphate. N-Acetyl-L-glutamate 5-semialdehyde + Orthophosphate + NADP+ <=> N-Acetyl-L-glutamate 5-phosphate + NADPH + H+ (R03443, EC 1.2.1.38). Catalysed by N-acetyl-gamma-glutamyl-phosphate reductase: argC (4412673_03312).
sn-Glycerol 3-phosphate <=> Glycerone phosphate. sn-Glycerol 3-phosphate + NAD+ <=> Glycerone phosphate + NADH + H+ (R00842, EC 1.1.1.94). Catalysed by glycerol-3-phosphate dehydrogenase (NAD(P)+): gpsA_1 (4412673_01675), gpsA_2 (4412673_02570).
sn-Glycerol 3-phosphate <=> Glycerone phosphate. sn-Glycerol 3-phosphate + NADP+ <=> Glycerone phosphate + NADPH + H+ (R00844, EC 1.1.1.94). Catalysed by glycerol-3-phosphate dehydrogenase (NAD(P)+): gpsA_1, gpsA_2.
sn-Glycerol 3-phosphate <=> Glycerone phosphate. sn-Glycerol 3-phosphate + FAD <=> Glycerone phosphate + FADH2 (R00848, EC 1.1.5.3). Catalysed by glycerol-3-phosphate dehydrogenase: glpD (4412673_02554).
sn-Glycerol 3-phosphate <=> 1-Acyl-sn-glycerol 3-phosphate. Acyl phosphate + sn-Glycerol 3-phosphate <=> 1-Acyl-sn-glycerol 3-phosphate + Orthophosphate (R12241, EC 2.3.1.275). Catalysed by acyl phosphate:glycerol-3-phosphate acyltransferase: plsY (4412673_01787).
D-Ribulose 5-phosphate <=> D-Xylulose 5-phosphate (R01529, EC 5.1.3.1). Catalysed by ribulose-phosphate 3-epimerase: rpe (4412673_02598).
2-Polyprenyl-6-methoxy-1,4-benzoquinone <=> 2-Polyprenyl-3-methyl-6-methoxy-1,4-benzoquinone. 2-Polyprenyl-6-methoxy-1,4-benzoquinone + S-Adenosyl-L-methionine <=> 2-Polyprenyl-3-methyl-6-methoxy-1,4-benzoquinone + S-Adenosyl-L-homocysteine (R08774). Catalysed by demethylmenaquinone methyltransferase / 2-methoxy-6-polyprenyl-1,4-benzoquinol methylase: ubiE_2.
D-Fructose 6-phosphate <=> D-Fructose 1,6-bisphosphate. ATP + D-Fructose 6-phosphate <=> ADP + D-Fructose 1,6-bisphosphate (R00756, EC 2.7.1.11). Catalysed by 6-phosphofructokinase 1: pfkA_1 (4412673_00167), pfkA_2 (4412673_02880).
D-Fructose 1,6-bisphosphate <=> Glycerone phosphate + D-Glyceraldehyde 3-phosphate (R01068, EC 4.1.2.13). Catalysed by fructose-bisphosphate aldolase, class II: fba (4412673_01875); fructose-bisphosphate aldolase, class I: fbaB (4412673_02479).
D-Glyceraldehyde 3-phosphate <=> Glycerone phosphate (R01015, EC 5.3.1.1). Catalysed by triosephosphate isomerase (TIM): pgk_tpi (4412673_02257).
D-Glyceraldehyde 3-phosphate <=> 3-Phospho-D-glyceroyl phosphate. D-Glyceraldehyde 3-phosphate + Orthophosphate + NAD+ <=> 3-Phospho-D-glyceroyl phosphate + NADH + H+ (R01061, EC 1.2.1.12). Catalysed by glyceraldehyde 3-phosphate dehydrogenase (phosphorylating): gap_1 (4412673_01315), gapA (4412673_02882), gap_2 (4412673_03700).
D-Glyceraldehyde 3-phosphate + D-Fructose 6-phosphate <=> D-Erythrose 4-phosphate + D-Xylulose 5-phosphate. D-Fructose 6-phosphate + D-Glyceraldehyde 3-phosphate <=> D-Erythrose 4-phosphate + D-Xylulose 5-phosphate (R01067, EC 2.2.1.1). Catalysed by transketolase: dxs_1 (4412673_00899), tkt (4412673_00900).
D-Glyceraldehyde 3-phosphate + Sedoheptulose 7-phosphate <=> D-Xylulose 5-phosphate + D-Ribose 5-phosphate. Sedoheptulose 7-phosphate + D-Glyceraldehyde 3-phosphate <=> D-Ribose 5-phosphate + D-Xylulose 5-phosphate (R01641, EC 2.2.1.1). Catalysed by transketolase: dxs_1, tkt.
D-Ribose 5-phosphate <=> 5-Phospho-alpha-D-ribose 1-diphosphate. ATP + D-Ribose 5-phosphate <=> AMP + 5-Phospho-alpha-D-ribose 1-diphosphate (R01049, EC 2.7.6.1). Catalysed by ribose-phosphate pyrophosphokinase: prs (4412673_03216).
D-Ribose 5-phosphate <=> D-Ribulose 5-phosphate (R01056, EC 5.3.1.6). Catalysed by ribose 5-phosphate isomerase B: rpiB (4412673_00710).
D-Glyceraldehyde 3-phosphate + Sedoheptulose 7-phosphate <=> D-Erythrose 4-phosphate + D-Fructose 6-phosphate. Sedoheptulose 7-phosphate + D-Glyceraldehyde 3-phosphate <=> D-Erythrose 4-phosphate + D-Fructose 6-phosphate (R08575, EC 2.2.1.2). Catalysed by transaldolase: tal (4412673_01227).
D-Fructose 6-phosphate <=> D-Fructose 1,6-bisphosphate. D-Fructose 1,6-bisphosphate + H2O <=> D-Fructose 6-phosphate + Orthophosphate (R00762, EC 3.1.3.11). Catalysed by fructose-1,6-bisphosphatase I: fbp (4412673_01857).
2-Oxoadipate <=> Glutaryl-CoA. 2-Oxoadipate + CoA + NAD+ <=> Glutaryl-CoA + CO2 + NADH + H+ (R01933, EC 1.2.1.-). Catalysed by dihydrolipoyl dehydrogenase: lpd, 4412673_00643; 2-oxoglutarate dehydrogenase E2 component (dihydrolipoamide succinyltransferase): sucB, pdhC_1.
Glutaryl-CoA <=> Crotonoyl-CoA. Glutaryl-CoA + Electron-transferring flavoprotein <=> Crotonoyl-CoA + Reduced electron-transferring flavoprotein + CO2 (R02488, EC 1.3.8.6). Catalysed by glutaryl-CoA dehydrogenase: 4412673_00904, 4412673_03433.
Indole <=> L-Tryptophan. L-Serine + Indole <=> L-Tryptophan + H2O (R00674, EC 4.2.1.20). Catalysed by tryptophan synthase alpha chain: trpA; tryptophan synthase beta chain: trpB.
L-Arginine <=> Agmatine. L-Arginine <=> Agmatine + CO2 (R00566, EC 4.1.1.19). Catalysed by arginine decarboxylase: speA (4412673_01282).
Agmatine <=> N-Carbamoylputrescine. Agmatine + H2O <=> N-Carbamoylputrescine + Ammonia (R01416, EC 3.5.3.12). Catalysed by agmatine deiminase: aguA (4412673_02073).
Prephenate <=> 3-(4-Hydroxyphenyl)pyruvate. Prephenate + NAD+ <=> 3-(4-Hydroxyphenyl)pyruvate + CO2 + NADH + H+ (R01728, EC 1.3.1.12). Catalysed by prephenate dehydrogenase: tyrC (4412673_01829).
Isocitrate <=> Oxalosuccinate. Isocitrate + NADP+ <=> Oxalosuccinate + NADPH + H+ (R01899, EC 1.1.1.42). Catalysed by isocitrate dehydrogenase: icd_1 (4412673_01982), icd_2 (4412673_02248).
Oxalosuccinate <=> 2-Oxoglutarate. Oxalosuccinate <=> 2-Oxoglutarate + CO2 (R00268, EC 1.1.1.42). Catalysed by isocitrate dehydrogenase: icd_1, icd_2.
(S)-Malate <=> Oxaloacetate. (S)-Malate + Quinone <=> Oxaloacetate + Hydroquinone (R00361, EC 1.1.5.4). Catalysed by malate dehydrogenase (quinone): mqo (4412673_01843).
(S)-Malate <=> Fumarate. (S)-Malate <=> Fumarate + H2O (R01082, EC 4.2.1.2). Catalysed by fumarate hydratase, class II: fumC (4412673_03442).
D-Glucose 1-phosphate <=> alpha-D-Glucose 6-phosphate (R00959, EC 5.4.2.2). Catalysed by phosphoglucomutase: pgcA (4412673_00050).
alpha-D-Glucose 6-phosphate <=> beta-D-Glucose 6-phosphate (R02739, EC 5.3.1.9). Catalysed by glucose-6-phosphate isomerase: pgi (4412673_03856).
D-Glucono-1,5-lactone 6-phosphate <=> 6-Phospho-D-gluconate. D-Glucono-1,5-lactone 6-phosphate + H2O <=> 6-Phospho-D-gluconate (R02035, EC 3.1.1.31). Catalysed by 6-phosphogluconolactonase: 4412673_00554.
alpha-D-Glucose 6-phosphate <=> beta-D-Fructose 6-phosphate (R02740, EC 5.3.1.9). Catalysed by glucose-6-phosphate isomerase: pgi.
alpha-D-Glucose 6-phosphate <=> D-Fructose 6-phosphate (R13199, EC 5.3.1.9). Catalysed by glucose-6-phosphate isomerase: pgi.
D-Glucose 1-phosphate <=> D-Glucose 6-phosphate (R08639, EC 5.4.2.2). Catalysed by phosphoglucomutase: pgcA.
D-Glucono-1,5-lactone <=> D-Gluconic acid. D-Glucono-1,5-lactone + H2O <=> D-Gluconic acid (R01519, EC 3.1.1.17). Catalysed by gluconolactonase: gnl (4412673_02461).
D-Glucose <=> D-Glucono-1,5-lactone. D-Glucose + Ubiquinone <=> D-Glucono-1,5-lactone + Ubiquinol (R06620, EC 1.1.5.2). Catalysed by quinoprotein glucose dehydrogenase: gcd (4412673_03637).
D-Glucose 6-phosphate <=> D-Fructose 6-phosphate (R00771, EC 5.3.1.9). Catalysed by glucose-6-phosphate isomerase: pgi.
myo-Inositol <=> 2,4,6/3,5-Pentahydroxycyclohexanone. myo-Inositol + NAD+ <=> 2,4,6/3,5-Pentahydroxycyclohexanone + NADH + H+ (R01183, EC 1.1.1.18). Catalysed by myo-inositol 2-dehydrogenase / D-chiro-inositol 1-dehydrogenase: iolG_5 (4412673_02553), idhA (4412673_02818).
L-Homoserine <=> O-Succinyl-L-homoserine. Succinyl-CoA + L-Homoserine <=> CoA + O-Succinyl-L-homoserine (R01777, EC 2.3.1.46). Catalysed by homoserine O-acetyltransferase/O-succinyltransferase: metX (4412673_01291).
Succinate <=> Succinyl-CoA. ATP + Succinate + CoA <=> ADP + Orthophosphate + Succinyl-CoA (R00405, EC 6.2.1.5). Catalysed by succinyl-CoA synthetase alpha subunit: sucD (4412673_03156); succinyl-CoA synthetase beta subunit: sucC (4412673_03309).
Succinate <=> Fumarate. Quinone + Succinate <=> Hydroquinone + Fumarate (R02164, EC 1.3.5.1). Catalysed by succinate dehydrogenase flavoprotein subunit: frdA (4412673_03332); succinate dehydrogenase iron-sulfur subunit: frdB (4412673_03333).
Succinate <=> Succinyl-CoA. Succinyl-CoA + Acetate <=> Acetyl-CoA + Succinate (R10343, EC 2.8.3.18). Catalysed by succinyl-CoA:acetate CoA-transferase: scpC (4412673_03150).
L-Threonine <=> Glycine. L-Threonine <=> Glycine + Acetaldehyde (R00751, EC 4.1.2.48). Catalysed by threonine aldolase: ltaE (4412673_02769).
L-Threonine <=> 2-Oxobutanoate. L-Threonine <=> 2-Oxobutanoate + Ammonia (R00996, EC 4.3.1.19). Catalysed by threonine dehydratase: ilvA.
Links Echinenone and 3'-Hydroxyechinenone. Echinenone + 2 Reduced ferredoxin + H+ + Oxygen <=> 3'-Hydroxyechinenone + 2 Oxidized ferredoxin + H2O (R07561, EC 1.14.15.24). Catalysed by beta-carotene 3-hydroxylase: 4412673_01685, 4412673_03992.
Links 3'-Hydroxyechinenone and Adonixanthin. 3'-Hydroxyechinenone + 2 Reduced ferredoxin + H+ + Oxygen <=> Adonixanthin + 2 Oxidized ferredoxin + H2O (R07569, EC 1.14.15.24). Catalysed by beta-carotene 3-hydroxylase: 4412673_01685, 4412673_03992.
Echinenone <=> 3-Hydroxyechinenone. Echinenone + 2 Reduced ferredoxin + H+ + Oxygen <=> 3-Hydroxyechinenone + 2 Oxidized ferredoxin + H2O (R07562, EC 1.14.15.24). Catalysed by beta-carotene 3-hydroxylase: 4412673_01685, 4412673_03992.
3-Hydroxyechinenone <=> Adonixanthin. 3-Hydroxyechinenone + 2 Reduced ferredoxin + H+ + Oxygen <=> Adonixanthin + 2 Oxidized ferredoxin + H2O (R07570, EC 1.14.15.24). Catalysed by beta-carotene 3-hydroxylase: 4412673_01685, 4412673_03992.
Penicillin <=> Penicilloic acid. Penicillin + H2O <=> Penicilloic acid (R06363, EC 3.5.2.6). Catalysed by beta-lactamase class A: blaP (4412673_01869), per1 (4412673_02131).
Fe-coproporphyrin III <=> Coproporphyrin III. Fe-coproporphyrin III + 2 H+ <=> Coproporphyrin III + Fe2+ (R11329, EC 4.99.1.9). Catalysed by protoporphyrin/coproporphyrin ferrochelatase: hemH.
Aminofructose 6-phosphate <=> Iminoerythrose 4-phosphate. Aminofructose 6-phosphate + D-Ribose 5-phosphate <=> Iminoerythrose 4-phosphate + Sedoheptulose 7-phosphate (R06590, EC 2.2.1.1). Catalysed by transketolase: dxs_1, tkt.
AMP <=> ADP. ATP + AMP <=> 2 ADP (R00127, EC 2.7.4.3). Catalysed by adenylate kinase: adk (4412673_01309).
IMP <=> 1-(5'-Phosphoribosyl)-5-formamido-4-imidazolecarboxamide. IMP + H2O <=> 1-(5'-Phosphoribosyl)-5-formamido-4-imidazolecarboxamide (R01127, EC 3.5.4.10). Catalysed by phosphoribosylaminoimidazolecarboxamide formyltransferase / IMP cyclohydrolase: purH (4412673_01044).
IMP <=> Xanthosine 5'-phosphate. IMP + NAD+ + H2O <=> Xanthosine 5'-phosphate + NADH + H+ (R01130, EC 1.1.1.205). Catalysed by IMP dehydrogenase: guaB (4412673_01320).
Xanthosine 5'-phosphate <=> Xanthine. Xanthosine 5'-phosphate + Diphosphate <=> Xanthine + 5-Phospho-alpha-D-ribose 1-diphosphate (R02142, EC 2.4.2.8). Catalysed by hypoxanthine phosphoribosyltransferase: hpt (4412673_03503).
Xanthosine 5'-phosphate <=> Xanthosine. Xanthosine 5'-phosphate + H2O <=> Xanthosine + Orthophosphate (R02719, EC 3.1.3.5). Catalysed by 5'-nucleotidase: yfkN_2 (4412673_02793); 5'/3'-nucleotidase: surE (4412673_00015).
Xanthosine <=> Xanthine. Xanthosine + Orthophosphate <=> Xanthine + alpha-D-Ribose 1-phosphate (R02297, EC 2.4.2.1). Catalysed by purine-nucleoside phosphorylase: punA (4412673_00385).
L-Asparagine <=> L-Aspartate. ATP + L-Aspartate + Ammonia <=> AMP + Diphosphate + L-Asparagine (R00483, EC 6.3.1.1). Catalysed by aspartate--ammonia ligase: asnA (4412673_02077).
L-Asparagine <=> L-Aspartate. L-Asparagine + H2O <=> L-Aspartate + Ammonia (R00485, EC 3.5.1.1). Catalysed by L-asparaginase: ansA (4412673_03198); L-asparaginase / beta-aspartyl-peptidase: iaaA (4412673_00526).
Sulfate <=> Adenylyl sulfate. ATP + Sulfate <=> Diphosphate + Adenylyl sulfate (R00529, EC 2.7.7.4). Catalysed by sulfate adenylyltransferase subunit 1: cysNC (4412673_02152); sulfate adenylyltransferase subunit 2: cysD (4412673_02153).
L-Asparagine <=> L-Aspartate. ATP + L-Aspartate + L-Glutamine + H2O <=> AMP + Diphosphate + L-Asparagine + L-Glutamate (R00578, EC 6.3.5.4). Catalysed by asparagine synthase (glutamine-hydrolysing): asnB (4412673_02932).
N-Acetylornithine <=> L-Ornithine. N-Acetylornithine + H2O <=> Acetate + L-Ornithine (R00669, EC 3.5.1.16). Catalysed by acetylornithine deacetylase: argE (4412673_03353).
5-Phosphoribosylamine <=> 5-Phospho-alpha-D-ribose 1-diphosphate. 5-Phosphoribosylamine + Diphosphate + L-Glutamate <=> L-Glutamine + 5-Phospho-alpha-D-ribose 1-diphosphate + H2O (R01072, EC 2.4.2.14). Catalysed by amidophosphoribosyltransferase: purF (4412673_02840).
L-Leucine <=> 4-Methyl-2-oxopentanoate. L-Leucine + H2O + NAD+ <=> 4-Methyl-2-oxopentanoate + Ammonia + NADH + H+ (R01088, EC 1.4.1.9). Catalysed by leucine dehydrogenase: ldh.
L-Leucine <=> 4-Methyl-2-oxopentanoate. L-Leucine + 2-Oxoglutarate <=> 4-Methyl-2-oxopentanoate + L-Glutamate (R01090, EC 2.6.1.42). Catalysed by branched-chain amino acid aminotransferase: ilvE_1, pabC, ilvE_2.
Butanoyl-CoA <=> Crotonoyl-CoA. Butanoyl-CoA + NAD+ <=> Crotonoyl-CoA + NADH + H+ (R01171, EC 1.3.1.44). Catalysed by enoyl-[acyl-carrier protein] reductase / trans-2-enoyl-CoA reductase (NAD+): 4412673_02032.
alpha-D-Glucose <=> beta-D-Glucose (R01602, EC 5.1.3.3). Catalysed by aldose 1-epimerase: galM (4412673_00625), mro (4412673_03718).
(S)-3-Hydroxybutanoyl-CoA <=> Acetoacetyl-CoA. (S)-3-Hydroxybutanoyl-CoA + NAD+ <=> Acetoacetyl-CoA + NADH + H+ (R01975, EC 1.1.1.35). Catalysed by 3-hydroxyacyl-CoA dehydrogenase: fadB_2 (4412673_03592); 3-hydroxyacyl-CoA dehydrogenase / enoyl-CoA hydratase / 3-hydroxybutyryl-CoA epimerase: fadB_1 (4412673_02508).
N-Acetylornithine <=> N-Acetyl-L-glutamate 5-semialdehyde. N-Acetylornithine + 2-Oxoglutarate <=> N-Acetyl-L-glutamate 5-semialdehyde + L-Glutamate (R02283, EC 2.6.1.11). Catalysed by acetylornithine/N-succinyldiaminopimelate aminotransferase: argD_2 (4412673_03357).
Prunasin <=> Mandelonitrile. Prunasin + H2O <=> Mandelonitrile + D-Glucose (R02558, EC 3.2.1.21). Catalysed by beta-glucosidase: bglX_1, bglX_2.
(R,R)-Butane-2,3-diol <=> (R)-Acetoin. (R,R)-Butane-2,3-diol + NAD+ <=> (R)-Acetoin + NADH + H+ (R02946, EC 1.1.1.4). Catalysed by meso-butanediol dehydrogenase / (S,S)-butanediol dehydrogenase / diacetyl reductase: fabG_4.
Prunasin <=> Amygdalin. Prunasin + D-Glucose <=> Amygdalin + H2O (R02985, EC 3.2.1.21). Catalysed by beta-glucosidase: bglX_1, bglX_2.
(S)-3-Hydroxybutanoyl-CoA <=> Crotonoyl-CoA. (S)-3-Hydroxybutanoyl-CoA <=> Crotonoyl-CoA + H2O (R03026, EC 4.2.1.150, 4.2.1.17). Catalysed by short-chain-enoyl-CoA hydratase: echA8 (4412673_03867); 3-hydroxyacyl-CoA dehydrogenase / enoyl-CoA hydratase / 3-hydroxybutyryl-CoA epimerase: fadB_1.
(S,S)-Butane-2,3-diol <=> (S)-Acetoin. (S,S)-Butane-2,3-diol + NAD+ <=> (S)-Acetoin + NADH + H+ (R03707, EC 1.1.1.76). Catalysed by meso-butanediol dehydrogenase / (S,S)-butanediol dehydrogenase / diacetyl reductase: fabG_4.
5-Phosphoribosylamine <=> 5'-Phosphoribosylglycinamide. ATP + 5-Phosphoribosylamine + Glycine <=> ADP + Orthophosphate + 5'-Phosphoribosylglycinamide (R04144, EC 6.3.4.13). Catalysed by phosphoribosylamine---glycine ligase: purD (4412673_00056).
5'-Phosphoribosylglycinamide <=> 5'-Phosphoribosyl-N-formylglycinamide. 10-Formyltetrahydrofolate + 5'-Phosphoribosylglycinamide <=> Tetrahydrofolate + 5'-Phosphoribosyl-N-formylglycinamide (R04325, EC 2.1.2.2). Catalysed by phosphoribosylglycinamide formyltransferase 1: purN (4412673_01046).
5'-Phosphoribosyl-N-formylglycinamide <=> 2-(Formamido)-N1-(5'-phosphoribosyl)acetamidine. ATP + 5'-Phosphoribosyl-N-formylglycinamide + L-Glutamine + H2O <=> ADP + Orthophosphate + 2-(Formamido)-N1-(5'-phosphoribosyl)acetamidine + L-Glutamate (R04463, EC 6.3.5.3). Catalysed by phosphoribosylformylglycinamidine synthase: purL (4412673_02894).
2-(Formamido)-N1-(5'-phosphoribosyl)acetamidine <=> Aminoimidazole ribotide. ATP + 2-(Formamido)-N1-(5'-phosphoribosyl)acetamidine <=> ADP + Orthophosphate + Aminoimidazole ribotide (R04208, EC 6.3.3.1). Catalysed by phosphoribosylformylglycinamidine cyclo-ligase: purM (4412673_01042).
Aminoimidazole ribotide <=> 5-Carboxyamino-1-(5-phospho-D-ribosyl)imidazole. ATP + Aminoimidazole ribotide + HCO3- <=> ADP + Orthophosphate + 5-Carboxyamino-1-(5-phospho-D-ribosyl)imidazole (R07404, EC 6.3.4.18). Catalysed by 5-(carboxyamino)imidazole ribonucleotide synthase: purK (4412673_00688).
5-Carboxyamino-1-(5-phospho-D-ribosyl)imidazole <=> 1-(5-Phospho-D-ribosyl)-5-amino-4-imidazolecarboxylate (R07405, EC 5.4.99.18). Catalysed by 5-(carboxyamino)imidazole ribonucleotide mutase: purE (4412673_00689).
1-(5-Phospho-D-ribosyl)-5-amino-4-imidazolecarboxylate <=> 1-(5'-Phosphoribosyl)-5-amino-4-(N-succinocarboxamide)-imidazole. ATP + 1-(5-Phospho-D-ribosyl)-5-amino-4-imidazolecarboxylate + L-Aspartate <=> ADP + Orthophosphate + 1-(5'-Phosphoribosyl)-5-amino-4-(N-succinocarboxamide)-imidazole (R04591, EC 6.3.2.6). Catalysed by phosphoribosylaminoimidazole-succinocarboxamide synthase: purC_1 (4412673_00464), purC_2 (4412673_00700).
1-(5'-Phosphoribosyl)-5-amino-4-(N-succinocarboxamide)-imidazole <=> 1-(5'-Phosphoribosyl)-5-amino-4-imidazolecarboxamide. 1-(5'-Phosphoribosyl)-5-amino-4-(N-succinocarboxamide)-imidazole <=> Fumarate + 1-(5'-Phosphoribosyl)-5-amino-4-imidazolecarboxamide (R04559, EC 4.3.2.2). Catalysed by adenylosuccinate lyase: purB (4412673_00902).
1-(5'-Phosphoribosyl)-5-amino-4-imidazolecarboxamide <=> 1-(5'-Phosphoribosyl)-5-formamido-4-imidazolecarboxamide. 10-Formyltetrahydrofolate + 1-(5'-Phosphoribosyl)-5-amino-4-imidazolecarboxamide <=> Tetrahydrofolate + 1-(5'-Phosphoribosyl)-5-formamido-4-imidazolecarboxamide (R04560, EC 2.1.2.3). Catalysed by phosphoribosylaminoimidazolecarboxamide formyltransferase / IMP cyclohydrolase: purH.
(2S,3S)-3-Hydroxy-2-methylbutanoyl-CoA <=> 2-Methylacetoacetyl-CoA. (2S,3S)-3-Hydroxy-2-methylbutanoyl-CoA + NAD+ <=> 2-Methylacetoacetyl-CoA + NADH + H+ (R04203, EC 1.1.1.35). Catalysed by 3-hydroxyacyl-CoA dehydrogenase: fadB_2; 3-hydroxyacyl-CoA dehydrogenase / enoyl-CoA hydratase / 3-hydroxybutyryl-CoA epimerase: fadB_1.
(2S,3S)-3-Hydroxy-2-methylbutanoyl-CoA <=> 2-Methylbut-2-enoyl-CoA. (2S,3S)-3-Hydroxy-2-methylbutanoyl-CoA <=> 2-Methylbut-2-enoyl-CoA + H2O (R04204, EC 4.2.1.17). Catalysed by 3-hydroxyacyl-CoA dehydrogenase / enoyl-CoA hydratase / 3-hydroxybutyryl-CoA epimerase: fadB_1.
2-Octaprenyl-6-methoxy-1,4-benzoquinone <=> 2-Octaprenyl-3-methyl-6-methoxy-1,4-benzoquinone. 2-Octaprenyl-6-methoxy-1,4-benzoquinone + S-Adenosyl-L-methionine <=> 2-Octaprenyl-3-methyl-6-methoxy-1,4-benzoquinone + S-Adenosyl-L-homocysteine (R04990). Catalysed by demethylmenaquinone methyltransferase / 2-methoxy-6-polyprenyl-1,4-benzoquinol methylase: ubiE_2.
meso-2,3-Butanediol <=> (R)-Acetoin. meso-2,3-Butanediol + NAD+ <=> (R)-Acetoin + NADH + H+ (R10505, EC 1.1.1.-). Catalysed by meso-butanediol dehydrogenase / (S,S)-butanediol dehydrogenase / diacetyl reductase: fabG_4.
Sucrose <=> D-Fructose. Sucrose + H2O <=> D-Fructose + D-Glucose (R00801, EC 3.2.1.20). Catalysed by alpha-glucosidase: yicI_1 (4412673_01521), 4412673_03642.
UDP-glucose <=> alpha,alpha'-Trehalose 6-phosphate. UDP-glucose + alpha-D-Glucose 6-phosphate <=> UDP + alpha,alpha'-Trehalose 6-phosphate (R02737, EC 2.4.1.15). Catalysed by trehalose 6-phosphate synthase/phosphatase: otsA (4412673_02057).
alpha,alpha'-Trehalose 6-phosphate <=> alpha,alpha-Trehalose. alpha,alpha'-Trehalose 6-phosphate + H2O <=> alpha,alpha-Trehalose + Orthophosphate (R02778, EC 3.1.3.12). Catalysed by trehalose 6-phosphate synthase/phosphatase: otsA.
Prephytoene diphosphate <=> all-trans-Phytoene + Diphosphate (R07270, EC 2.5.1.32). Catalysed by 15-cis-phytoene synthase: 4412673_01682, 4412673_03995.
Enzyme N6-(dihydrolipoyl)lysine + NAD+ <=> Enzyme N6-(lipoyl)lysine + NADH + H+ (R07618, EC 1.8.1.4). Catalysed by dihydrolipoyl dehydrogenase: lpd, 4412673_00643.

## Other genes on the map
plsX (4412673_00715): Phosphate acyltransferase [K03621; EC 2.3.1.274]
4412673_02074: N-carbamoyl-D-amino acid hydrolase [K12251; EC 3.5.1.53]

## Modules complete in this genome
Lysine biosynthesis, DAP aminotransferase pathway, aspartate => lysine (M00527)
Valine/isoleucine biosynthesis, pyruvate => valine / 2-oxobutanoate => isoleucine (M00019)
Tryptophan biosynthesis, chorismate => tryptophan (M00023)
C10-C20 isoprenoid biosynthesis, bacteria (M00364)
Histidine biosynthesis, PRPP => histidine (M00026)
Pantothenate biosynthesis, valine/L-aspartate => pantothenate (M00119)
Threonine biosynthesis, aspartate => homoserine => threonine (M00018)
Heme biosynthesis, plants and bacteria, glutamate => heme (M00121)
C5 isoprenoid biosynthesis, non-mevalonate pathway (M00096)
Lycopene biosynthesis, geranylgeranyl-PP => lycopene (M00097)
Leucine biosynthesis, 2-oxoisovalerate => 2-oxoisocaproate (M00432)
dTDP-L-Rha biosynthesis, Glc-1P => dTDP-L-Rha (M00793)
